ViNE_precursor (diCenzo-GC/ViNE_Reconstruction): α-linolenate biosynthesis
Organism: an organism or community that the file does not name
7 reactions and 7 genes.

- Leave_OXYGEN-MOLECULE + Leave_Reduced-flavodoxins + Leave_Linoleoyl-groups => 2 Leave_WATER + Leave_Oxidized-flavodoxins + Leave_Alpha-linolenoyl-groups in the H. RXN-9667, encoded by Leave_MtrunA17Chr1g0151391.
- Root_OXYGEN-MOLECULE + Root_Reduced-flavodoxins + Root_Linoleoyl-groups => 2 Root_WATER + Root_Oxidized-flavodoxins + Root_Alpha-linolenoyl-groups in the H. RXN-9667, encoded by Root_MtrunA17Chr1g0151391.
- NoduleI_OXYGEN-MOLECULE + NoduleI_Reduced-flavodoxins + NoduleI_Linoleoyl-groups => 2 NoduleI_WATER + NoduleI_Oxidized-flavodoxins + NoduleI_Alpha-linolenoyl-groups in the H. RXN-9667, encoded by NoduleI_MtrunA17Chr1g0151391.
- NoduleIId_OXYGEN-MOLECULE + NoduleIId_Reduced-flavodoxins + NoduleIId_Linoleoyl-groups => 2 NoduleIId_WATER + NoduleIId_Oxidized-flavodoxins + NoduleIId_Alpha-linolenoyl-groups in the H. RXN-9667, encoded by NoduleIId_MtrunA17Chr1g0151391.
- NoduleIIp_OXYGEN-MOLECULE + NoduleIIp_Reduced-flavodoxins + NoduleIIp_Linoleoyl-groups => 2 NoduleIIp_WATER + NoduleIIp_Oxidized-flavodoxins + NoduleIIp_Alpha-linolenoyl-groups in the H. RXN-9667, encoded by NoduleIIp_MtrunA17Chr1g0151391.
- NoduleIZ_OXYGEN-MOLECULE + NoduleIZ_Reduced-flavodoxins + NoduleIZ_Linoleoyl-groups => 2 NoduleIZ_WATER + NoduleIZ_Oxidized-flavodoxins + NoduleIZ_Alpha-linolenoyl-groups in the H. RXN-9667, encoded by NoduleIZ_MtrunA17Chr1g0151391.
- NoduleIII_OXYGEN-MOLECULE + NoduleIII_Reduced-flavodoxins + NoduleIII_Linoleoyl-groups => 2 NoduleIII_WATER + NoduleIII_Oxidized-flavodoxins + NoduleIII_Alpha-linolenoyl-groups in the H. RXN-9667, encoded by NoduleIII_MtrunA17Chr1g0151391.